One subsystem of KBase model GCF_000192865.1, a genome-scale metabolic model of Marinomonas mediterranea MMB-1: 57 reactions and 49 genes.
The model file names no subsystems; reactions are grouped by the subsystem or pathway that their identifiers have in BiGG, VMH, KEGG or MetaCyc, so a group may be only a fragment of its pathway.

1. guanosine-3',5'-bis(diphosphate) 3'-diphosphohydrolase, EC 3.1.7.2
   H2O + Guanosine 3',5'-bis(diphosphate) => PPi + GDP  (cytosol)
   Genes: MARME_RS05670 and MARME_RS20740

2. ATP:AMP phosphotransferase, EC 2.7.4.3
   ATP + AMP + H+ <=> 2 ADP  (cytosol)
   Genes: MARME_RS05685

3. 1-(5-Phospho-D-ribosyl)-5-amino-4-imidazolecarboxylate carboxy-lyase, EC 4.1.1.21
   H+ + 5'-Phosphoribosyl-4-carboxy-5-aminoimidazole => CO2 + AIR  (cytosol)
   Genes: (MARME_RS04015 and MARME_RS04020) or MARME_RS04015 or MARME_RS04020

4. 2-(Formamido)-N1-(5-phosphoribosyl)acetamidine cyclo-ligase (ADP-forming), EC 6.3.3.1
   ATP + 5'-Phosphoribosylformylglycinamidine <=> ADP + Phosphate + H+ + AIR  (cytosol)
   Genes: MARME_RS07560

5. 2'-Deoxyguanosine 5'-monophosphate phosphohydrolase, EC 3.1.3.5
   H2O + dGMP => Phosphate + Deoxyguanosine  (cytosol)
   Genes: MARME_RS18375 and MARME_RS14075 and MARME_RS20360

6. dGTP triphosphohydrolase, EC 3.1.5.1
   H2O + dGTP <=> Deoxyguanosine + Triphosphate  (cytosol)
   Genes: MARME_RS10685

7. rxn04457
   5-Hydroxy-2-oxo-4-ureido-2,5-dihydro-1H-imidazole-5-carboxylate => CO2 + (R)-Allantoin  (cytosol)

8. 5-phosphoribosylamine:diphosphate phospho-alpha-D-ribosyltransferase (glutamate-amidating), EC 2.4.2.14
   H2O + L-Glutamine + PRPP => PPi + L-Glutamate + H+ + 5-Phosphoribosylamine  (cytosol)
   Genes: MARME_RS10450

9. 5-Phospho-D-ribosylamine:glycine ligase (ADP-forming), EC 6.3.4.13
   ATP + Glycine + 5-Phosphoribosylamine => ADP + Phosphate + H+ + GAR  (cytosol)
   Genes: MARME_RS15555

10. 10-Formyltetrahydrofolate:5'-phosphoribosylglycinamide formyltransferase, EC 2.1.2.2
   10-Formyltetrahydrofolate + GAR <=> H+ + Tetrahydrofolate + N-Formyl-GAR  (cytosol)
   Genes: MARME_RS07555

11. 10-Formyltetrahydrofolate:5'-phosphoribosyl-5-amino-4-imidazolecarboxamide formyltransferase, EC 2.1.2.3
   10-Formyltetrahydrofolate + AICAR <=> Tetrahydrofolate + FAICAR  (cytosol)
   Genes: MARME_RS15550

12. IMP 1,2-hydrolase (decyclizing), EC 2.1.2.3, 3.5.4.10
   H2O + IMP <=> FAICAR  (cytosol)
   Genes: MARME_RS15550

13. 5'-Phosphoribosylformylglycinamide:L-glutamine amido-ligase (ADP-forming), EC 6.3.5.3
   H2O + ATP + L-Glutamine + N-Formyl-GAR => ADP + Phosphate + L-Glutamate + H+ + 5'-Phosphoribosylformylglycinamidine  (cytosol)
   Genes: MARME_RS18070

14. ATP:GDP phosphotransferase, EC 2.7.4.6
   ATP + GDP <=> ADP + GTP  (cytosol)
   Genes: MARME_RS06170

15. Adenosine 5'-monophosphate phosphohydrolase, EC 3.1.3.5
   H2O + AMP => Phosphate + Adenosine  (cytosol)
   Genes: MARME_RS18375 and MARME_RS14075 and MARME_RS20360

16. Adenosine ribohydrolase, EC 3.2.2.1, 3.2.2.7, 3.2.2.8
   H2O + Adenosine <=> D-Ribose + Adenine  (cytosol)
   Genes: MARME_RS14690

17. Xanthosine ribohydrolase, EC 3.2.2.1, 3.2.2.8
   H2O + Xanthosine <=> D-Ribose + XAN  (cytosol)
   Genes: MARME_RS14690

18. Inosine ribohydrolase, EC 3.2.2.1, 3.2.2.2, 3.2.2.8
   H2O + Inosine <=> D-Ribose + HYXN  (cytosol)
   Genes: MARME_RS14690

19. Guanosine ribohydrolase, EC 3.2.2.1, 3.2.2.8
   H2O + Guanosine <=> D-Ribose + Guanine  (cytosol)
   Genes: MARME_RS14690

20. GMP:diphosphate 5-phospho-alpha-D-ribosyltransferase, EC 2.4.2.22, 2.4.2.7, 2.4.2.8
   PRPP + Guanine => PPi + H+ + GMP  (cytosol)
   Genes: MARME_RS12980 or MARME_RS17360

21. Guanosine 5'-monophosphate phosphohydrolase, EC 3.1.3.5
   H2O + GMP => Phosphate + Guanosine  (cytosol)
   Genes: MARME_RS18375 and MARME_RS14075 and MARME_RS20360

22. ATP:guanosine 5'-phosphotransferase, EC 2.7.1.73
   ATP + Guanosine <=> ADP + H+ + GMP  (cytosol)
   Genes: MARME_RS13905

23. ATP:GMP phosphotransferase, EC 2.7.4.8
   ATP + H+ + GMP <=> ADP + GDP  (cytosol)
   Genes: MARME_RS20730

24. Guanine aminohydrolase, EC 3.5.4.3
   H2O + H+ + Guanine => NH3 + XAN  (cytosol)
   Genes: MARME_RS14425

25. hypoxanthine:NAD+ oxidoreductase, EC 1.17.1.4
   H2O + NAD + HYXN <=> NADH + H+ + XAN  (cytosol)
   Genes: MARME_RS14420 or MARME_RS14415 or MARME_RS14415

26. xanthine:NAD+ oxidoreductase, EC 1.1.1.204, 1.17.1.4
   H2O + NAD + XAN => NADH + H+ + Urate  (cytosol)
   Genes: MARME_RS14415 and MARME_RS14420

27. XMP:pyrophosphate phosphoribosyltransferase, EC 2.4.2.22, 2.4.2.8
   PRPP + XAN => PPi + H+ + XMP  (cytosol)
   Genes: MARME_RS12980 or MARME_RS17360

28. Xanthosine 5'-phosphate phosphohydrolase, EC 3.1.3.5
   H2O + XMP => Phosphate + Xanthosine  (cytosol)
   Genes: MARME_RS18375 and MARME_RS14075 and MARME_RS20360

29. IMP:NAD+ oxidoreductase, EC 1.1.1.205
   H2O + NAD + IMP <=> NADH + H+ + XMP  (cytosol)
   Genes: MARME_RS01640

30. Xanthosine-5'-phosphate:L-glutamine amido-ligase (AMP-forming), EC 6.3.5.2
   H2O + ATP + L-Glutamine + XMP => PPi + AMP + L-Glutamate + 3 H+ + GMP  (cytosol)

31. IMP:diphosphate phospho-D-ribosyltransferase, EC 2.4.2.8
   PRPP + HYXN => PPi + H+ + IMP  (cytosol)
   Genes: MARME_RS12980

32. IMP:L-aspartate ligase (GDP-forming), EC 6.3.4.4
   GTP + L-Aspartate + IMP => Phosphate + GDP + 2 H+ + Adenylosuccinate  (cytosol)
   Genes: MARME_RS12780

33. N6-(1,2-dicarboxyethyl)AMP AMP-lyase (fumarate-forming), EC 4.3.2.2
   Adenylosuccinate <=> AMP + Fumarate  (cytosol)
   Genes: MARME_RS06740

34. 1-(5'-Phosphoribosyl)-5-amino-4-(N-succinocarboxamide)-imidazole AMP-lyase, EC 4.3.2.2
   SAICAR <=> H+ + Fumarate + AICAR  (cytosol)
   Genes: MARME_RS06740

35. Inosine 5'-monophosphate phosphohydrolase, EC 3.1.3.5, 3.1.3.99
   H2O + IMP => Phosphate + Inosine  (cytosol)
   Genes: MARME_RS18375 and MARME_RS14075 and MARME_RS20360

36. ATP:inosine 5'-phosphotransferase, EC 2.7.1.73
   ATP + Inosine <=> ADP + H+ + IMP  (cytosol)
   Genes: MARME_RS13905

37. AMP:diphosphate phospho-D-ribosyltransferase, EC 2.4.2.7, 2.4.2.8
   PRPP + Adenine => PPi + AMP + H+  (cytosol)
   Genes: MARME_RS10885

38. Adenosine aminohydrolase, EC 3.5.4.4
   H2O + H+ + Adenosine => NH3 + Inosine  (cytosol)
   Genes: MARME_RS08830

39. P1,P4-bis(5'-adenosyl)-tetraphosphate nucleotidebisphosphohydrolase, EC 3.6.1.41
   H2O + AppppA => 2 ADP  (cytosol)
   Genes: MARME_RS05150

40. ATP:(d)GMP phosphotransferase, EC 2.7.4.12, 2.7.4.8
   ATP + H+ + dGMP <=> ADP + dGDP  (cytosol)
   Genes: MARME_RS20730

41. ATP:dGDP phosphotransferase, EC 2.7.4.6
   ATP + dGDP <=> ADP + dGTP  (cytosol)
   Genes: MARME_RS06170

42. 1-(5-Phosphoribosyl)-5-amino-4-carboxyimidazole:L-aspartate ligase (ADP-forming), EC 6.3.2.6
   ATP + L-Aspartate + 5'-Phosphoribosyl-4-carboxy-5-aminoimidazole => ADP + Phosphate + H+ + SAICAR  (cytosol)
   Genes: MARME_RS09985

43. ATP:IDP phosphotransferase, EC 2.7.4.6
   ATP + IDP <=> ADP + ITP  (cytosol)
   Genes: MARME_RS06170

44. ADPribose ribophosphohydrolase, EC 3.6.1.-, 3.6.1.13, 3.6.1.21
   H2O + ADPribose => AMP + 2 H+ + ribose-5-phosphate  (cytosol)
   Genes: MARME_RS16795

45. 2'-Deoxyadenosine 5'-diphosphate:oxidized-thioredoxin 2'-oxidoreductase, EC 1.17.4.1
   ADP + trdrd => H2O + dADP + trdox  (cytosol)
   Genes: MARME_RS15640 or MARME_RS15635

46. ATP:dAMP phosphotransferase, EC 2.7.4.11, 2.7.4.3
   ATP + H+ + dAMP <=> ADP + dADP  (cytosol)
   Genes: MARME_RS05685

47. ATP:dADP phosphotransferase, EC 2.7.4.6
   ATP + dADP <=> ADP + dATP  (cytosol)
   Genes: MARME_RS06170

48. ATP:sulfate adenylyltransferase, EC 2.7.7.4
   ATP + Sulfate <=> PPi + APS  (cytosol)
   Genes: MARME_RS09870 or MARME_RS09875

49. ATP:adenylylsulfate 3'-phosphotransferase, EC 2.7.1.25
   ATP + APS <=> ADP + 3-phosphoadenylylsulfate + H+  (cytosol)
   Genes: MARME_RS16800

50. ATP:GTP 3'-diphosphotransferase, EC 2.7.6.5
   ATP + GTP <=> AMP + 2 H+ + Guanosine 5'-triphosphate,3'-diphosphate  (cytosol)
   Genes: MARME_RS05670 or MARME_RS20740

51. ATP diphosphate-lyase (cyclizing; 3',5'-cyclic-AMP-forming), EC 4.6.1.1
   ATP => PPi + H+ + cAMP  (cytosol)
   Genes: (MARME_RS13380 and MARME_RS04445 and MARME_RS05985 and MARME_RS21480) or (MARME_RS04445 and MARME_RS13380 and MARME_RS21480 and MARME_RS05985)

52. Urea amidohydrolase, EC 3.5.1.5
   H2O + 2 H+ + Urea => CO2 + 2 NH3  (cytosol)
   Genes: (MARME_RS00610 and MARME_RS00620 and MARME_RS00615) or (MARME_RS00605 and MARME_RS00630 and MARME_RS00625 and MARME_RS00635)

53. 2',3'-Cyclic AMP 3'-nucleotidohydrolase, EC 3.1.4.16
   H2O + 2',3'-Cyclic AMP => H+ + 3'-AMP  (cytosol)
   Genes: MARME_RS02310

54. 2',3'-Cyclic GMP 3'-nucleotidohydrolase, EC 3.1.4.16
   H2O + 2',3'-Cyclic GMP => H+ + Gp  (cytosol)
   Genes: MARME_RS02310

55. 2'-Deoxyadenosine 5'-monophosphate phosphohydrolase, EC 3.1.3.5
   H2O + dAMP => Phosphate + Deoxyadenosine  (cytosol)
   Genes: MARME_RS18375 and MARME_RS14075 and MARME_RS20360

56. Deoxyadenosine aminohydrolase, EC 3.5.4.4
   H2O + H+ + Deoxyadenosine => NH3 + Deoxyinosine  (cytosol)
   Genes: MARME_RS08830

57. 2'-Deoxyguanosine 5'-diphosphate:oxidized-thioredoxin 2'-oxidoreductase, EC 1.17.4.1
   GDP + trdrd => H2O + dGDP + trdox  (cytosol)
   Genes: MARME_RS15640 or MARME_RS15635

Genes: MARME_RS12980, MARME_RS06740, MARME_RS14420, MARME_RS14415, MARME_RS16800, MARME_RS05670, MARME_RS20740, MARME_RS05685, MARME_RS18375, MARME_RS14075, MARME_RS20360, MARME_RS04015, MARME_RS04020, MARME_RS14690, MARME_RS10885, MARME_RS10450, MARME_RS06170, MARME_RS12780, MARME_RS10685, MARME_RS05150, MARME_RS20730, MARME_RS17360, MARME_RS09985, MARME_RS15550, MARME_RS16795, MARME_RS15555, MARME_RS15640, MARME_RS15635, MARME_RS09870, MARME_RS09875, MARME_RS13905, MARME_RS13380, MARME_RS04445, MARME_RS05985, MARME_RS21480, MARME_RS00610, MARME_RS00620, MARME_RS00615, MARME_RS00605, MARME_RS00630, MARME_RS00625, MARME_RS00635, MARME_RS07560, MARME_RS02310, MARME_RS01640, MARME_RS18070, MARME_RS14425, MARME_RS07555, MARME_RS08830

Subsystem: Purine metabolism